173.210 (emmamglass/PATHGENN): genome-scale metabolic model of Leptospira interrogans
File 173.210.sbml in the GitHub repository emmamglass/PATHGENN.

The model has 1178 reactions, 1314 metabolites and 999 genes. Metabolites by compartment: cytosol 1268, extracellular 46.
The model file names no subsystems; reactions are grouped by the subsystem or pathway that their identifiers have in BiGG, VMH, KEGG or MetaCyc, so a group may be only a fragment of its pathway.

Subsystems (reactions, genes):
- Reactions with no subsystem: 96, 157
- Purine metabolism: 71, 124
- Pyrimidine metabolism: 64, 38
- Exchange and demand reactions: 47, 0
- Porphyrin and chlorophyll metabolism: 45, 47
- Transport: 41, 0
- Fatty acid biosynthesis: 33, 22
- Cysteine and methionine metabolism: 28, 32
- Glycolysis / Gluconeogenesis: 26, 42
- Fatty acid elongation: 25, 15
- Glycerophospholipid metabolism: 20, 23
- Arginine and proline metabolism: 20, 26
- Metabolism of xenobiotics by cytochrome P450: 20, 11
- Valine, leucine and isoleucine degradation: 20, 34
- Glycine, serine and threonine metabolism: 19, 25
- Ubiquinone and other terpenoid-quinone biosynthesis: 19, 33
- Phenylalanine, tyrosine and tryptophan biosynthesis: 18, 20
- Valine, leucine and isoleucine biosynthesis: 18, 15
- Amino sugar and nucleotide sugar metabolism: 18, 24
- Lipopolysaccharide biosynthesis: 17, 25
- Phenylalanine metabolism: 17, 27
- Galactose metabolism: 16, 13
- Folate biosynthesis: 15, 12
- Fructose and mannose metabolism: 15, 17
- Nicotinate and nicotinamide metabolism: 15, 19
- Alanine, aspartate and glutamate metabolism: 14, 27
- Pantothenate and CoA biosynthesis: 14, 17
- One carbon pool by folate: 14, 12
- Citrate cycle (TCA cycle): 12, 16
- Tyrosine metabolism: 11, 10
- Histidine metabolism: 11, 14
- Riboflavin metabolism: 11, 8
- Vitamin B6 metabolism: 11, 8
- Lysine biosynthesis: 11, 13
- Terpenoid backbone biosynthesis: 11, 10
- Pentose phosphate pathway: 11, 16
- Tryptophan metabolism: 10, 12
- Starch and sucrose metabolism: 10, 13
- Glyoxylate and dicarboxylate metabolism: 10, 17
- Fatty Acid Degradation: 9, 29
- Drug metabolism - other enzymes: 9, 9
- Glutathione metabolism: 9, 12
- Nitrogen metabolism: 8, 13
- Glycerolipid metabolism: 8, 16
- Drug metabolism - cytochrome P450: 8, 15
- Pyruvate metabolism: 8, 14
- Thiamine metabolism: 8, 9
- Methane metabolism: 8, 8
- Chloroalkane and chloroalkene degradation: 7, 12
- Selenocompound metabolism: 7, 21
- Biotin metabolism: 6, 6
- Butanoate metabolism: 6, 3
- Propanoate metabolism: 6, 5
- Ascorbate and aldarate metabolism: 6, 6
- Streptomycin biosynthesis: 6, 12
- Peptidoglycan biosynthesis: 6, 11
- Glucosinolate biosynthesis: 6, 1
- Sulfur metabolism: 5, 4
- Aminobenzoate degradation: 5, 9
- Chlorocyclohexane and chlorobenzene degradation: 5, 5
- Pentose and glucuronate interconversions: 5, 6
- beta-Alanine metabolism: 5, 18
- Inositol phosphate metabolism: 5, 6
- Sphingolipid metabolism: 4, 12
- Benzoate degradation: 4, 6
- D-Glutamine and D-glutamate metabolism: 4, 6
- Geraniol degradation: 4, 6
- Steroid biosynthesis: 4, 3
- Phenylpropanoid biosynthesis: 4, 5
- Lipoic acid metabolism: 3, 2
- Limonene and pinene degradation: 3, 5
- fatty acid beta-oxidation II (peroxisome): 3, 12
- Steroid degradation: 3, 5
- Cyanoamino acid metabolism: 3, 2
- alpha-Linolenic acid metabolism: 3, 2
- molybdenum cofactor biosynthesis: 2, 3
- Lysine degradation: 2, 3
- Synthesis and degradation of ketone bodies: 2, 2
- D-Alanine metabolism: 2, 4
- N-Glycan biosynthesis: 2, 5
- Arachidonic acid metabolism: 2, 2
- Aminoacyl-tRNA biosynthesis: 2, 3
- Carbon fixation in photosynthetic organisms: 2, 5
- Taurine and hypotaurine metabolism: 2, 2
- Naphthalene degradation: 2, 5
- Biosynthesis of vancomycin group antibiotics: 2, 4
- Polyketide sugar unit biosynthesis: 2, 4
- Biosynthesis of 12-, 14- and 16-membered macrolides: 2, 1
- Penicillin and cephalosporin biosynthesis: 2, 2
- Biosynthesis of type II polyketide products: 2, 2
- Phosphonate and phosphinate metabolism: 2, 1
- dTDP-3-acetamido-alpha-D-fucose biosynthesis: 2, 2
- Caprolactam degradation: 2, 3
- Primary bile acid biosynthesis: 2, 1
- pyoverdine I biosynthesis: 2, 0
- capsaicin biosynthesis: 2, 0
- Butirosin and neomycin biosynthesis: 1, 1
- superpathway of (Kdo)2-lipid A biosynthesis: 1, 3
- Styrene degradation: 1, 3
- cyanate degradation: 1, 1
- pyruvate fermentation to acetate and lactate I: 1, 8
- Kdo transfer to lipid IVA III (Chlamydia): 1, 3
- Steroid hormone biosynthesis: 1, 3
- beta-alanine biosynthesis II: 1, 1
- superpathway of seleno-compound metabolism: 1, 2
- Biosynthesis of unsaturated fatty acids: 1, 14
- benzoyl-CoA degradation I (aerobic): 1, 1
- Indole alkaloid biosynthesis: 1, 1
- unsaturated, even numbered fatty acid beta-oxidation: 1, 3
- Ether lipid metabolism: 1, 2
- Glycosphingolipid biosynthesis - ganglio series: 1, 1
- Biosynthesis of ansamycins: 1, 4
- Retinol metabolism: 1, 5
- Toluene degradation: 1, 1
- superpathway of cytosolic glycolysis (plants), pyruvate dehydrogenase and TCA cycle: 1, 5
- S-methyl-5'-thioadenosine degradation III: 1, 1
- Ethylbenzene degradation: 1, 2
- glycerol degradation V: 1, 1
- 4-hydroxyphenylacetate degradation: 1, 1
- C5-Branched dibasic acid metabolism: 1, 2
- enterobacterial common antigen biosynthesis: 1, 2
- L-leucine degradation I: 1, 0
- iron reduction and absorption: 1, 0
- L-lysine biosynthesis I: 1, 0
- nitrite-dependent anaerobic methane oxidation: 1, 0

Biomass reaction Biomass Reaction: 0.4 Protein biosynthesis + 0.15 RNA transcription + 0.05 DNA replication + 0.05 Lipid + 0.2 Cofactor Pool + 20 H2O + 20 ATP => Biomass + 20 ADP + 20 Phosphate